reconC (resendislab/Modeling_Heterogeneity_Cancer_Metabolism_MICOM): Miscellaneous
Organism: Homo sapiens
11 reactions and 14 genes.

1. carboxylic acid dissociation, EC 4.2.1.1
   H2O + CO2 <-> H+ + hydrogencarbonate  (cytoplasm)
   Genes: CA1 [HGNC:1368] or CA12 [HGNC:1371] or CA14 [HGNC:1372] or CA2 [HGNC:1373] or CA3 [HGNC:1374] or CA4 [HGNC:1375] or CA6 [HGNC:1380] or CA7 [HGNC:1381] or CA9 [HGNC:1383] or CA13 [HGNC:14914]
   Evidence: PMID 11101628, 11172051, 11676494, 14600151, 7574487

2. carboxylic acid dissociation, EC 4.2.1.1
   H2O + CO2 <-> H+ + hydrogencarbonate  (mitochondrion)
   Genes: CA5A [HGNC:1377] or CA5B [HGNC:1378]
   Evidence: PMID 10677517

3. inorganic diphosphatase, nuclear, EC 3.6.1.1
   H2O + diphosphate(3-) -> H+ + 2 phosphate  (nucleus)

4. RE0936
   H2O + beta-casomorphin <-> L-isoleucine + beta-casomorphin (1-6)  (cytoplasm)
   Genes: ACE2 [HGNC:13557]
   Evidence: PMID 10969042, 11815627

5. RE0937
   H2O + neocasomorphin <-> L-isoleucine + neocasomorphin (1-5)  (cytoplasm)
   Genes: ACE2 [HGNC:13557]
   Evidence: PMID 10969042, 11815627

6. RE0936
   H2O + beta-casomorphin <-> L-isoleucine + beta-casomorphin (1-6)  (extracellular space)
   Genes: ACE2 [HGNC:13557]
   Evidence: PMID 10969042, 11815627

7. RE0937
   H2O + neocasomorphin <-> L-isoleucine + neocasomorphin (1-5)  (extracellular space)
   Genes: ACE2 [HGNC:13557]
   Evidence: PMID 10969042, 11815627

8. RE0938
   H2O + apelin-13 <-> L-phenylalanine + apelin (1-12)  (cytoplasm)
   Genes: ACE2 [HGNC:13557]
   Evidence: PMID 10969042, 11384769, 11815627

9. RE0938
   H2O + apelin-13 <-> L-phenylalanine + apelin (1-12)  (extracellular space)
   Genes: ACE2 [HGNC:13557]
   Evidence: PMID 10969042, 11384769, 11815627

10. RE2445, EC 3.4.15.1
   H2O + N-acetyl-seryl-aspartyl-lysyl-proline <-> N-acetyl-seryl-aspartate + lysyl-proline  (cytoplasm)
   Genes: ACE2 [HGNC:13557] or ACE [HGNC:2707]
   Evidence: PMID 11244003

11. RE2445, EC 3.4.15.1
   H2O + N-acetyl-seryl-aspartyl-lysyl-proline <-> N-acetyl-seryl-aspartate + lysyl-proline  (extracellular space)
   Genes: ACE2 [HGNC:13557] or ACE [HGNC:2707]
   Evidence: PMID 11244003

Genes: CA1, CA12, CA14, CA2, CA3, CA4, CA6, CA7, CA9, CA13, CA5A, CA5B, ACE2, ACE